Glycine and Serine Metabolism in Streptomyces coelicolor A3(2)
Subsystem of Slividans (jrvalverde/adyn), a genome-scale metabolic model of Streptomyces coelicolor A3(2). It holds 8 reactions and 13 genes.

reaction | equation | compartment | EC | gene rule | PMID
glycerate kinase | ATP + (R)-Glycerate → H+ + ADP + D-Glycerate 2-phosphate | cytoplasm | 2.7.1.31 | SCO2145 or SCO6466 | -
phosphoglycerate dehydrogenase | NAD+ + 3-Phospho-D-glycerate → H+ + NADH + 3-Phosphohydroxypyruvate | cytoplasm | 1.1.1.95 | SCO5515 | -
phosphoserine transaminase | L-Glutamate + 3-Phosphohydroxypyruvate → 2-Oxoglutarate + O-Phospho-L-serine | cytoplasm | 2.6.1.52 | SCO4366 | -
phosphoserine phosphatase (L-serine) | H2O + O-Phospho-L-serine → Phosphate + L-Serine | cytoplasm | 3.1.3.3 | SCO1808 | -
glycine hydroxymethyltransferase | 5,6,7,8-Tetrahydrofolate + L-Serine → H2O + Glycine + 5,10-Methylenetetrahydrofolate | cytoplasm | 2.1.2.1 | SCO4837 or SCO5470 or SCO5364 | -
glycine C-acetyltransferase | Acetyl-CoA + Glycine ⇌ CoA + L-2-Amino-3-oxobutanoate | cytoplasm | 2.3.1.29 | SCO6800 | -
L-serine deaminase | L-Serine → Ammonium + Pyruvate | cytoplasm | 4.3.1.17 | SCO0821 or SCO4962 or SCO5469 | -
L-threonine dehydrogenase | NAD+ + L-Threonine → H+ + NADH + L-2-Amino-3-oxobutanoate | cytoplasm | 1.1.1.103 | SCO6799 | -

Genes: SCO4837, SCO5470, SCO5364, SCO6800, SCO2145, SCO6466, SCO5515, SCO4366, SCO1808, SCO0821, SCO4962, SCO5469, SCO6799